One subsystem of 360115.5 (emmamglass/PATHGENN), a genome-scale metabolic model of Coxiella burnetii RSA 331: 7 reactions and 6 genes.
The model file names no subsystems; reactions are grouped by the subsystem or pathway that their identifiers have in BiGG, VMH, KEGG or MetaCyc, so a group may be only a fragment of its pathway.
Gene identifiers with a prefix, such as achr:C2U31_11105, appear to be sequence matches in KEGG and can belong to other species.

- Propionate + ATP <=> Propionyl phosphate + ADP in the cytosol. ATP:propanoate phosphotransferase (EC 2.7.2.1, 2.7.2.15), encoded by achr:C2U31_11105.
- Glycerone-phosphate => 2-Oxopropanal + Phosphate in the cytosol. Glycerone-Phosphate Phosphate-Lyase (Methylglyoxal-Forming) (EC 4.2.3.3), encoded by cbs:COXBURSA331_A1097.
- ATP + Propionate => Propionyladenylate + PPi in the cytosol. ATP:propanoate adenyltransferase (EC 6.2.1.1, 6.2.1.17), encoded by pob:LPB03_14130.
- CoA + Propionyladenylate <=> AMP + H+ + Propionyl-CoA in the cytosol. Propionyladenylate:Coa Propionyltransferase (EC 6.2.1.1, 6.2.1.17), encoded by pob:LPB03_14130.
- Propionyl-CoA + H2O + Oxaloacetate => 2-Methylcitrate + CoA + H+ in the cytosol. Propanoyl-Coa:Oxaloacetate C-Propanoyltransferase (EC 2.3.3.5, 4.1.3.31), encoded by cbs:COXBURSA331_A1176.
- 2-Methylcitrate <=> cis-2-Methylaconitate + H2O in the cytosol. 2-Hydroxybutane-1,2,3-tricarboxylate hydro-lyase (EC 4.2.1.79), encoded by cbu:CBU_0912.
- Methylisocitrate <=> Pyruvate + Succinate in the cytosol. (2S,3R)-3-Hydroxybutane-1,2,3-tricarboxylate pyruvate-lyase (EC 4.1.3.30), encoded by cbu:CBU_0771.

Subsystem: Propanoate metabolism